Glycolysis / Gluconeogenesis in Methanosarcina acetivorans C2A
Subsystem of maranas_iVS941_09292015.sbml3 (dengxiao01/model_contorl), a genome-scale metabolic model of Methanosarcina acetivorans C2A. It holds 15 reactions and 23 genes.
The model file names no subsystems; reactions are grouped by the subsystem or pathway that their identifiers have in BiGG, VMH, KEGG or MetaCyc, so a group may be only a fragment of its pathway.

- acetyl-CoA + ADP + phosphate ⇌ acetate + ATP + CoA in the cytoplasm. mnxr106436c3 (EC 6.2.1.13), encoded by MA_RS18790.
- NADH + (2R)-3-phospho-glyceroyl phosphate + 3 H(+) ⇌ glyceraldehyde 3-phosphate + NAD(+) + phosphate in the cytoplasm. mnxr144947c3 (EC 1.2.1.12, 1.2.1.59), encoded by MA_RS05325 or MA_RS17460.
- 2 H(+) + dihydroxyacetone phosphate ⇌ glyceraldehyde 3-phosphate in the cytoplasm. mnxr146573c3 (EC 5.3.1.1), encoded by tpiA.
- beta-D-fructose 1,6-bisphosphate + 2 H(+) ⇌ glyceraldehyde 3-phosphate + dihydroxyacetone phosphate in the cytoplasm. mnxr153517c3 (EC 4.1.2.13), encoded by MA_RS02300 or MA_RS13900 or MA_RS20300 or MA_RS23960.
- Glycogen + phosphate → D-glucopyranose 1-phosphate in the cytoplasm. mnxr145036c3, encoded by glgX or glgP or glgX.
- (2R)-3-phospho-glyceroyl phosphate + ADP ⇌ ATP + (2R)-3-phosphoglycerate in the cytoplasm. mnxr191159c3 (EC 2.7.2.10, 2.7.2.3), encoded by MA_RS13920 or MA_RS18740.
- (2R)-3-phosphoglycerate + phosphate ⇌ (2R)-2,3-bisphosphoglycerate + H2O in the cytoplasm. mnxr126095c3 (EC 3.1.3.13, 5.4.2.11, 5.4.2.4), encoded by MA_RS12455.
- D-glucose 6-phosphate ⇌ beta-D-fructose 6-phosphate in the cytoplasm. mnxr191975c3 (EC 5.3.1.9), encoded by MA_RS04275.
- beta-D-fructose 6-phosphate + ADP → beta-D-fructose 1,6-bisphosphate + H(+) + AMP in the cytoplasm. mnxr112528c3 (EC 2.7.1.146), no gene assigned.
- beta-D-fructose 1,6-bisphosphate + H2O → beta-D-fructose 6-phosphate + phosphate in the cytoplasm. mnxr147046c3 (EC 3.1.3.11), encoded by glpX.
- (2R)-3-phospho-glyceroyl phosphate + H2O → H(+) + (2R)-3-phosphoglycerate + phosphate in the cytoplasm. mnxr95410c3 (EC 3.6.1.7), encoded by MA_RS17570.
- ethanol + NADP(+) ⇌ H(+) + NADPH + acetaldehyde in the cytoplasm. mnxr95726c3 (EC 1.1.1.1, 1.1.1.184, 1.1.1.2, 1.1.1.21, 1.1.1.71), encoded by MA_RS02120 or MA_RS09910 or MA_RS13700.
- (2R)-2-phosphoglycerate ⇌ phosphoenolpyruvate + H2O in the cytoplasm. mnxr97932c3 (EC 4.2.1.11), encoded by eno.
- H(+) + ADP + phosphoenolpyruvate → pyruvate + ATP in the cytoplasm. mnxr103371c3 (EC 2.7.1.40), encoded by pyk.
- pyruvate + ATP + H2O → 2 H(+) + AMP + phosphoenolpyruvate + phosphate in the cytoplasm. mnxr103140c3 (EC 2.7.1.40, 2.7.9.2), encoded by MA_RS12785 or ppsA or ppsA.

Genes: MA_RS12785, ppsA, pyk, MA_RS18790, MA_RS12455, MA_RS05325, MA_RS17460, glgX, glgP, tpiA, glpX, MA_RS02300, MA_RS13900, MA_RS20300, MA_RS23960, MA_RS13920, MA_RS18740, MA_RS04275, MA_RS17570, MA_RS02120, MA_RS09910, MA_RS13700, eno